R_gnavus (DriesClose/Validation-PaRMMoSaHN): 10-cis-heptadecenoyl-CoA degradation (yeast)
Organism: an organism or community that the file does not name
5 reactions and 1 gene.

reaction | equation | compartment | EC | gene rule | PMID
rxn09475_c0: acyl-CoA oxidase (octadecanoyl-CoA), peroxisomal | H+ + O2 + strcoa => H2O2 + (2E)-Octadecenoyl-CoA | cytosol | 1.3.3.6 | BPNJPA_01080 | -
rxn09476_c0: acyl-CoA oxidase (hexadecanoyl-CoA), peroxisomal | O2 + Palmitoyl-CoA => H2O2 + (2E)-Hexadecenoyl-CoA | cytosol | 1.3.3.6 | BPNJPA_01080 | -
rxn09477_c0: acyl-CoA oxidase | O2 + Myristoyl-CoA => H2O2 + (2E)-Tetradecenoyl-CoA | cytosol | 1.3.3.6 | BPNJPA_01080 | -
rxn09478_c0: acyl-CoA oxidase (dodecanoyl-CoA), peroxisomal | O2 + Lauroyl-CoA => H2O2 + (2E)-Dodecenoyl-CoA | cytosol | 1.3.3.6 | BPNJPA_01080 | -
rxn09479_c0: acyl-CoA oxidase (decanoyl-CoA), peroxisomal | O2 + Decanoyl-CoA => H2O2 + (2E)-Decenoyl-CoA | cytosol | 1.3.3.6 | BPNJPA_01080 | -